Oxidoreduction of electron transfer metabolites in an organism or community that the file does not name
Subsystem of SRR9205974.asm1 (Gibbons-Lab/2021_microbiome_course_data), a genome-scale metabolic model of an organism or community that the file does not name. It holds 3 reactions and 4 genes.
The model file names no subsystems; reactions are grouped by the subsystem or pathway that their identifiers have in BiGG, VMH, KEGG or MetaCyc, so a group may be only a fragment of its pathway.

1. FNRR3
   Oxidized ferredoxin + Hydrogen -> Reduced ferredoxin + 2 H+  (cytosol)
   Genes: k141_1385_23 or k141_1448_36

2. NADH dehydrogenase (ubiquinone-8 & 3.5 protons), EC 1.6.5.3
   4.5 H+ [cytosol] + NADH [cytosol] + Ubiquinone-8 [cytosol] -> 3.5 H+ [extracellular space] + NAD+ [cytosol] + Ubiquinol-8 [cytosol]
   Genes: k141_1448_35 and k141_1448_36 and k141_1448_37
   MetaNetX MNXR101873

3. Succinyl-coA reductase (NADPH), EC 1.2.1.76
   H+ + NADPH + Succinyl-CoA <-> CoA + NADP+ + Succinic semialdehyde  (cytosol)
   Rhea 26450, 26451; KEGG R09280; MetaNetX MNXR104542

Genes: k141_1385_23, k141_1448_36, k141_1448_35, k141_1448_37